One subsystem of 1247414.3 (emmamglass/PATHGENN), a genome-scale metabolic model of Neisseria gonorrhoeae NG-k51.05: 19 reactions and 25 genes.
The model file names no subsystems; reactions are grouped by the subsystem or pathway that their identifiers have in BiGG, VMH, KEGG or MetaCyc, so a group may be only a fragment of its pathway.
Gene identifiers with a prefix, such as ngo:NGO1510, appear to be sequence matches in KEGG and can belong to other species.

1. L-Arogenate hydro-lyase (decarboxylating), EC 4.2.1.51, 4.2.1.91
   Pretyrosine + H+ => L-Phenylalanine + H2O + CO2  (cytosol)
   Genes: ngo:NGO1510 or avi:Avi_0614 or bbay:A4V04_08065 or dho:Dia5BBH33_14200

2. Dahpsyn-Rxn.N, EC 2.5.1.54, 4.1.2.15
   H2O + Phosphoenolpyruvate + D-Erythrose4-phosphate => DAHP + Phosphate  (cytosol)
   Genes: naq:D0T90_03270 or ngo:NGO1695

3. 3-Dehydroquinate-Synthase-Rxn.D, EC 4.2.3.4
   DAHP => Phosphate + 5-Dehydroquinate  (cytosol)
   Genes: ngo:NGO0092

4. 3-DEHYDROQUINATE-DEHYDRATASE-RXN, EC 4.2.1.10
   5-Dehydroquinate <=> 3-Dehydroshikimate + H2O  (cytosol)
   Genes: ngo:NGO0740

5. Shikimate 5-Dehydrogenase, EC 1.1.1.25, 1.1.1.282
   NADP + Shikimate <=> NADPH + H+ + 3-Dehydroshikimate  (cytosol)
   Genes: ngo:NGO1602 or ptp:RCA23_c30470

6. L-arogenate:2-oxoglutarate aminotransferase, EC 2.6.1.57, 2.6.1.78
   Oxaloacetate + Pretyrosine <=> L-Aspartate + Prephenate  (cytosol)
   Genes: ngk:NGK_1554

7. Prephenate Dehydratase, EC 4.2.1.51, 4.2.1.91
   Prephenate + H+ => Phenylpyruvate + H2O + CO2  (cytosol)
   Genes: ngo:NGO1510 or avi:Avi_0614 or bbay:A4V04_08065 or dho:Dia5BBH33_14200

8. Prephenate Dehydrogenase, EC 1.3.1.12
   NAD + Prephenate => NADH + CO2 + p-hydroxyphenylpyruvate  (cytosol)
   Genes: ngk:NGK_1801

9. ATP:shikimate 3-phosphotransferase, EC 2.7.1.71
   Shikimate + ATP <=> ADP + H+ + 3-phosphoshikimate  (cytosol)
   Genes: ngo:NGO0093

10. 3-Phosphoshikimate 1-Carboxyvinyltransferase, EC 2.5.1.19
   3-phosphoshikimate + Phosphoenolpyruvate => Phosphate + 5-O--1-Carboxyvinyl-3-phosphoshikimate  (cytosol)
   Genes: ncz:NCTC10294_00499 or ngk:NGK_0903

11. Chorismate Synthase, EC 4.2.3.5
   5-O--1-Carboxyvinyl-3-phosphoshikimate => Phosphate + Chorismate  (cytosol)
   Genes: ngo:NGO1331

12. Chorismate Mutase, EC 5.4.99.5
   Chorismate => Prephenate  (cytosol)
   Genes: ngo:NGO1510

13. ANS, EC 4.1.3.27
   L-Glutamine + Chorismate => Pyruvate + L-Glutamate + H+ + Anthranilate  (cytosol)
   Genes: ngo:NGO1204 or ngo:NGO0872

14. ANPRT, EC 2.4.2.18
   Anthranilate + PRPP => N-5-phosphoribosyl-anthranilate + PPi + H+  (cytosol)
   Genes: aat:D11S_1373 or ngo:NGO1203 or daa:AKL17_1428

15. Pra Isomerase, EC 5.3.1.24
   N-5-phosphoribosyl-anthranilate <=> 1-(2-carboxyphenylamino)-1-deoxyribulose 5-phosphate  (cytosol)
   Genes: ngk:NGK_0403

16. 1-(2-Carboxyphenylamino)-1-deoxy-D-ribulose-5-phosphate, EC 4.1.1.48
   H+ + 1-(2-carboxyphenylamino)-1-deoxyribulose 5-phosphate => H2O + CO2 + Indoleglycerol phosphate  (cytosol)
   Genes: ngk:NGK_2120

17. (1S,2R)-1-C-(Indol-3-Yl)Glycerol 3-Phosphate D-Glyceraldehyde-3-Phosphate-Lyase, EC 4.1.2.8, 4.2.1.20
   Indoleglycerol phosphate <=> indol + Glyceraldehyde3-phosphate  (cytosol)
   Genes: ngk:NGK_0418 or ngk:NGK_0383

18. L-Serine hydro-lyase (adding indoleglycerol-phosphate), EC 4.2.1.122, 4.2.1.20
   L-Serine + indol => L-Tryptophan + H2O  (cytosol)
   Genes: ngk:NGK_0418 or ngk:NGK_0383

19. Chorismate Pyruvate-Lyase (Amino-Accepting; Anthranilate-Forming), EC 4.1.3.27
   NH3 + Chorismate => H2O + Pyruvate + H+ + Anthranilate  (cytosol)
   Genes: ngo:NGO1204 or ngo:NGO0872

Genes: aat:D11S_1373, ngo:NGO1203, daa:AKL17_1428, ngo:NGO1331, ngk:NGK_0403, ngo:NGO1510, avi:Avi_0614, bbay:A4V04_08065, dho:Dia5BBH33_14200, naq:D0T90_03270, ngo:NGO1695, ncz:NCTC10294_00499, ngk:NGK_0903, ngo:NGO1204, ngo:NGO0872, ngk:NGK_0418, ngk:NGK_0383, ngo:NGO0740, ngk:NGK_1554, ngo:NGO0092, ngo:NGO0093, ngk:NGK_2120, ngo:NGO1602, ptp:RCA23_c30470, ngk:NGK_1801

Subsystem: Phenylalanine, tyrosine and tryptophan biosynthesis